One subsystem of Path2Models BMID000000140670, a genome-scale metabolic model of Salmonella gallinarum (strain 287/91 / NCTC 13346): 28 reactions and 28 genes.
The model assigns no subsystems; reactions are grouped by the KEGG pathway of their KEGG reaction, so a group may be only a fragment of its pathway. Arrows are two-way because the pipeline did not curate directions.

1. dihydrofolate:NAD+ oxidoreductase, EC 1.5.1.3
   H(+) + NADH(2-) + folate <=> dihydrofolate(2-) + NAD(+)  (intracellular)
   Genes: SG0089

2. 5,6,7,8-tetrahydrofolate:NAD+ oxidoreductase, EC 1.5.1.3
   H(+) + NADH(2-) + dihydrofolate(2-) <=> (6S)-5,6,7,8-tetrahydrofolate + NAD(+)  (intracellular)
   Genes: SG0089

3. 5,6,7,8-tetrahydrofolate:NAD+ oxidoreductase, EC 1.5.1.3
   2 H(+) + 2 NADH(2-) + folate <=> (6S)-5,6,7,8-tetrahydrofolate + 2 NAD(+)  (intracellular)
   Genes: SG0089

4. 5,6,7,8-tetrahydrofolate:NADP+ oxidoreductase, EC 1.5.1.3
   H(+) + dihydrofolate(2-) + NADPH <=> NADP(+) + (6S)-5,6,7,8-tetrahydrofolate  (intracellular)
   Genes: SG0089 or MetaCyc_GH9O_111_MONOMER

5. dihydrofolate:NADP+ oxidoreductase, EC 1.5.1.3
   H(+) + NADPH + folate <=> dihydrofolate(2-) + NADP(+)  (intracellular)
   Genes: SG0089

6. 7,8-dihydropteroate:L-glutamate ligase (ADP-forming), EC 6.3.2.12, 6.3.2.17
   H(+) + dihydrofolate(2-) + ADP + phosphate <=> ATP + L-glutamate + 7,8-dihydropteroate  (intracellular)
   Genes: SG2395 or MetaCyc_GH9O_603_MONOMER

7. 2-amino-4-hydroxy-6-hydroxymethyl-7,8-dihydropteridine-diphosphate:4-aminobenzoate 2-amino-4-hydroxydihydropteridine-6-methenyltransferase, EC 2.5.1.15
   2-Amino-4-hydroxy-6-hydroxymethyl-7,8-dihydropteridine diphosphate + 4-aminobenzoate <=> diphosphate(3-) + 7,8-dihydropteroate  (intracellular)
   Genes: SG3185 or MetaCyc_GH9O_4099_MONOMER

8. 2-amino-4-hydroxy-6-hydroxymethyl-7,8-dihydropteridine:4-aminobenzoate 2-amino-4-hydroxydihydropteridine-6-methenyltransferase, EC 2.5.1.15
   H2O + 7,8-dihydropteroate <=> 4-aminobenzoate + 2-amino-6-(hydroxymethyl)-7,8-dihydropteridin-4-ol  (intracellular)
   Genes: SG3185

9. ATP:2-amino-4-hydroxy-6-hydroxymethyl-7,8-dihydropteridine 6'-pyrophosphotransferase, EC 2.7.6.3
   H(+) + 2-Amino-4-hydroxy-6-hydroxymethyl-7,8-dihydropteridine diphosphate + AMP <=> ATP + 2-amino-6-(hydroxymethyl)-7,8-dihydropteridin-4-ol  (intracellular)
   Genes: SG0187

10. 2-amino-4-hydroxy-6-(D-erythro-1,2,3-trihydroxypropyl)-7,8-dihydropteridine glycolaldehyde-lyase, EC 4.1.2.25
   7,8-dihydroneopterin <=> glycolaldehyde + 2-amino-6-(hydroxymethyl)-7,8-dihydropteridin-4-ol  (intracellular)
   Genes: SG3102 or MetaCyc_GH9O_3991_MONOMER

11. 4-amino-4-deoxychorismate pyruvate-lyase, EC 4.1.3.38
   H(+) + pyruvate + 4-aminobenzoate <=> 4-amino-4-deoxychorismate(1-)  (intracellular)
   Genes: SG1924 or MetaCyc_GH9O_2322_MONOMER

12. chorismate:L-glutamine aminotransferase, EC 2.6.1.85
   chorismate(2-) + L-glutamine zwitterion <=> 4-amino-4-deoxychorismate(1-) + L-glutamate  (intracellular)
   Genes: SG1293 or SG3970 or MetaCyc_GH9O_515_MONOMER or MetaCyc_GH9O_1388_MONOMER or MetaCyc_GH9O_1518_MONOMER or MetaCyc_GH9O_4305_MONOMER

13. Tetrahydrofolyl-[Glu](n):L-glutamate gamma-ligase (ADP-forming), EC 6.3.2.17
   Tetrahydrofolyl-[Glu](n) + ATP + L-glutamate <=> Tetrahydrofolyl-[Glu](n) + ADP + phosphate  (intracellular)
   Genes: SG2395

14. Tetrahydrofolate:L-glutamate gamma-ligase (ADP-forming), EC 6.3.2.17
   ATP + (6S)-5,6,7,8-tetrahydrofolate + L-glutamate <=> a tetrahydrofolate-glutamate + ADP + phosphate  (intracellular)
   Genes: SG2395

15. GTP 8,9-lyase (cyclic pyranopterin monophosphate-forming), EC 4.1.99.18
   H2O + GTP <=> diphosphate(3-) + cyclic pyranopterin monophosphate hydrate  (intracellular)
   Genes: SG0781 or SG0783

16. R09395
   cyclic pyranopterin monophosphate hydrate + 2 a sulfur acceptor <=> Molybdopterin  (intracellular)
   Genes: SG0784 or SG0785

17. R04638, EC 3.6.1.-, 3.6.1.n4
   H2O + 7,8-dihydroneopterin 3'-triphosphate(4-) <=> H(+) + diphosphate(3-) + 7,8-dihydroneopterin 3'-phosphate(2-)  (intracellular)
   Genes: MetaCyc_GH9O_1262_MONOMER

18. R04621, EC 3.6.1.-
   phosphate + 7,8-dihydroneopterin <=> 7,8-dihydroneopterin 3'-phosphate(2-) + H2O  (intracellular)

19. 5,6,7,8-tetrahydrofolate:NADP+ oxidoreductase, EC 1.5.1.3
   2 H(+) + 2 NADPH + folate <=> 2 NADP(+) + (6S)-5,6,7,8-tetrahydrofolate  (intracellular)
   Genes: SG0089

20. 7-aminomethyl-7-carbaguanine:NADP+ oxidoreductase, EC 1.7.1.13
   3 H(+) + 7-cyano-7-deazaguanine + 2 NADPH <=> 7-ammoniomethyl-7-deazaguanine + 2 NADP(+)  (intracellular)
   Genes: SG2878 or MetaCyc_GH9O_3681_MONOMER

21. GTP 8,9-hydrolase, EC 3.5.4.16
   H(+) + H2O + GTP <=> Formamidopyrimidine nucleoside triphosphate  (intracellular)
   Genes: SG2230

22. formamidopyrimidine nucleoside triphosphate amidohydrolase, EC 3.5.4.16
   H2O + Formamidopyrimidine nucleoside triphosphate <=> 2 H(+) + formate + triaminopyrimidine triphosphate  (intracellular)
   Genes: SG2230

23. 2,5-Diaminopyrimidine nucleoside triphosphate mutase, EC 3.5.4.16
   H(+) + triaminopyrimidine triphosphate <=> 2,5-Diamino-6-(5'-triphosphoryl-3',4'-trihydroxy-2'-oxopentyl)- amino-4-oxopyrimidine  (intracellular)
   Genes: SG2230

24. 2-Amino-4-hydroxy-6-(erythro-1,2,3-trihydroxypropyl) dihydropteridine triphosphate hydrolase, EC 3.5.4.16
   H(+) + H2O + 7,8-dihydroneopterin 3'-triphosphate(4-) <=> 2,5-Diamino-6-(5'-triphosphoryl-3',4'-trihydroxy-2'-oxopentyl)- amino-4-oxopyrimidine  (intracellular)
   Genes: SG2230

25. 7-carboxy-7-carbaguanine:ammonia ligase (ADP-forming), EC 6.3.4.20
   H(+) + H2O + 7-cyano-7-deazaguanine + ADP + phosphate <=> NH4(+) + ATP + 7-carboxy-7-deazaguanine  (intracellular)
   Genes: SG0466

26. 6-carboxy-5,6,7,8-tetrahydropterin ammonia-lyase, EC 4.3.99.3
   H(+) + 6-carboxy-5,6,7,8-tetrahydropterin <=> NH4(+) + 7-carboxy-7-deazaguanine  (intracellular)
   Genes: SG2855

27. 2-amino-4-hydroxy-6-(erythro-1,2,3-trihydroxypropyl) dihydropteridine triphosphate lyase, EC 4.2.3.12
   H(+) + triphosphate(4-) + 6-pyruvoyl-5,6,7,8-tetrahydropterin <=> H(+) + 7,8-dihydroneopterin 3'-triphosphate(4-)  (intracellular)
   Genes: SG2852

28. 7,8-dihydroneopterin 3'-triphosphate acetaldehyde-lyase (6-carboxy-5,6,7,8-tetrahydropterin and triphosphate-forming), EC 4.1.2.50
   H(+) + H2O + 7,8-dihydroneopterin 3'-triphosphate(4-) <=> 2 H(+) + 6-carboxy-5,6,7,8-tetrahydropterin + triphosphate(4-) + acetaldehyde  (intracellular)
   Genes: SG2852

Subsystem: Folate biosynthesis